Metabolic pathways - Legionella antarctica (part 2 of 6)
KEGG pathway lant01100
Organism: Legionella antarctica (Prokaryotes > Bacteria > other Gammaproteobacteria > Legionella)
Projected from a reference pathway through KEGG orthologs, so not all of it need apply to this organism.
Only part of this genome's gene assignments is listed here.

Deoxyribonucleotide biosynthesis, ADP/GDP/CDP/UDP => dATP/dGTP/dCTP/dUTP (module M00053, complete in this genome)
(2) dADP <=> dATP. ATP + dADP <=> ADP + dATP (R01137, EC 2.7.4.6). Catalysed by nucleoside-diphosphate kinase: ndk (TUM19329_18830).
(3) New starting compound: GDP <=> dGDP. dGDP + Thioredoxin disulfide + H2O <=> GDP + Thioredoxin (R02019, EC 1.17.4.1). Catalysed by ribonucleoside-diphosphate reductase alpha chain: nrdA; ribonucleoside-diphosphate reductase beta chain: nrdB.
(4) dGDP <=> dGTP. ATP + dGDP <=> ADP + dGTP (R01857, EC 2.7.4.6). Catalysed by nucleoside-diphosphate kinase: ndk.
(5) New starting compound: CDP <=> dCDP. dCDP + Thioredoxin disulfide + H2O <=> Thioredoxin + CDP (R02024, EC 1.17.4.1). Catalysed by ribonucleoside-diphosphate reductase alpha chain: nrdA; ribonucleoside-diphosphate reductase beta chain: nrdB.
(6) dCDP <=> dCTP. ATP + dCDP <=> ADP + dCTP (R02326, EC 2.7.4.6). Catalysed by nucleoside-diphosphate kinase: ndk.
(7) New starting compound: UDP <=> dUDP. dUDP + Thioredoxin disulfide + H2O <=> Thioredoxin + UDP (R02018, EC 1.17.4.1). Catalysed by ribonucleoside-diphosphate reductase alpha chain: nrdA; ribonucleoside-diphosphate reductase beta chain: nrdB.
(8) dUDP <=> dUTP. ATP + dUDP <=> ADP + dUTP (R02331, EC 2.7.4.6). Catalysed by nucleoside-diphosphate kinase: ndk.

PreQ1 biosynthesis, GTP => 7-Aminomethyl-7-deazaguanine (module M00988, complete in this genome)
(1) GTP <=> Formamidopyrimidine nucleoside triphosphate. GTP + H2O <=> Formamidopyrimidine nucleoside triphosphate (R00428, EC 3.5.4.16). Catalysed by GTP cyclohydrolase IA: folE2 (TUM19329_32720).
(2) Formamidopyrimidine nucleoside triphosphate <=> 2,5-Diaminopyrimidine nucleoside triphosphate. Formamidopyrimidine nucleoside triphosphate + H2O <=> 2,5-Diaminopyrimidine nucleoside triphosphate + Formate (R05046, EC 3.5.4.16). Catalysed by GTP cyclohydrolase IA: folE2.
(3) 2,5-Diaminopyrimidine nucleoside triphosphate <=> 2,5-Diamino-6-(5'-triphosphoryl-3',4'-trihydroxy-2'-oxopentyl)-amino-4-oxopyrimidine (R05048, EC 3.5.4.16). Catalysed by GTP cyclohydrolase IA: folE2.
(4) 2,5-Diamino-6-(5'-triphosphoryl-3',4'-trihydroxy-2'-oxopentyl)-amino-4-oxopyrimidine <=> 7,8-Dihydroneopterin 3'-triphosphate. 7,8-Dihydroneopterin 3'-triphosphate + H2O <=> 2,5-Diamino-6-(5'-triphosphoryl-3',4'-trihydroxy-2'-oxopentyl)-amino-4-oxopyrimidine (R04639, EC 3.5.4.16). Catalysed by GTP cyclohydrolase IA: folE2.
(5) 7,8-Dihydroneopterin 3'-triphosphate <=> 6-Carboxy-5,6,7,8-tetrahydropterin. 7,8-Dihydroneopterin 3'-triphosphate + H2O <=> 6-Carboxy-5,6,7,8-tetrahydropterin + Acetaldehyde + Triphosphate (R09959, EC 4.1.2.50). Catalysed by 6-pyruvoyltetrahydropterin/6-carboxytetrahydropterin synthase: TUM19329_33880.
(6) 6-Carboxy-5,6,7,8-tetrahydropterin <=> 7-Carboxy-7-carbaguanine. 6-Carboxy-5,6,7,8-tetrahydropterin <=> 7-Carboxy-7-carbaguanine + Ammonia (R10002, EC 4.3.99.3). Catalysed by 7-carboxy-7-deazaguanine synthase: queE (TUM19329_27190).
(7) 7-Carboxy-7-carbaguanine <=> 7-Cyano-7-carbaguanine. 2 ATP + Ammonia + 7-Carboxy-7-carbaguanine <=> 2 AMP + 2 Diphosphate + 7-Cyano-7-carbaguanine (R09978, EC 6.3.4.20). Catalysed by 7-cyano-7-deazaguanine synthase: queC (TUM19329_34090).
(8) 7-Cyano-7-carbaguanine <=> 7-Aminomethyl-7-carbaguanine. 7-Aminomethyl-7-carbaguanine + 2 NADP+ <=> 7-Cyano-7-carbaguanine + 2 NADPH + 2 H+ (R07605, EC 1.7.1.13). Catalysed by 7-cyano-7-deazaguanine reductase: queF (TUM19329_08250).

Shikimate pathway, phosphoenolpyruvate + erythrose-4P => chorismate (module M00022, complete in this genome)
(1) Phosphoenolpyruvate + D-Erythrose 4-phosphate <=> 2-Dehydro-3-deoxy-D-arabino-heptonate 7-phosphate. Phosphoenolpyruvate + D-Erythrose 4-phosphate + H2O <=> 2-Dehydro-3-deoxy-D-arabino-heptonate 7-phosphate + Orthophosphate (R01826, EC 2.5.1.54). Catalysed by 3-deoxy-7-phosphoheptulonate synthase: dhs1 (TUM19329_26950).
(2) 2-Dehydro-3-deoxy-D-arabino-heptonate 7-phosphate <=> 3-Dehydroquinate. 2-Dehydro-3-deoxy-D-arabino-heptonate 7-phosphate <=> 3-Dehydroquinate + Orthophosphate (R03083, EC 4.2.3.4). Catalysed by 3-dehydroquinate synthase: aroB (TUM19329_22710).
(3) 3-Dehydroquinate <=> 3-Dehydroshikimate. 3-Dehydroquinate <=> 3-Dehydroshikimate + H2O (R03084, EC 4.2.1.10). Catalysed by 3-dehydroquinate dehydratase II: aroQ (TUM19329_05060).
(4) 3-Dehydroshikimate <=> Shikimate. Shikimate + NADP+ <=> 3-Dehydroshikimate + NADPH + H+ (R02413, EC 1.1.1.25). Catalysed by shikimate dehydrogenase: aroE (TUM19329_33190).
(5) Shikimate <=> Shikimate 3-phosphate. ATP + Shikimate <=> ADP + Shikimate 3-phosphate (R02412, EC 2.7.1.71). Catalysed by shikimate kinase: aroK (TUM19329_22720).
(6) Shikimate 3-phosphate <=> 5-O-(1-Carboxyvinyl)-3-phosphoshikimate. Phosphoenolpyruvate + Shikimate 3-phosphate <=> Orthophosphate + 5-O-(1-Carboxyvinyl)-3-phosphoshikimate (R03460, EC 2.5.1.19). Catalysed by 3-phosphoshikimate 1-carboxyvinyltransferase: aroA (TUM19329_17260).
(7) 5-O-(1-Carboxyvinyl)-3-phosphoshikimate <=> Chorismate. 5-O-(1-Carboxyvinyl)-3-phosphoshikimate <=> Chorismate + Orthophosphate (R01714, EC 4.2.3.5). Catalysed by chorismate synthase: aroC (TUM19329_09200).

UDP-MurNAc biosynthesis, Fru-6P => UDP-MurNAc (module M00995, complete in this genome)
(1) D-Fructose 6-phosphate <=> D-Glucosamine 6-phosphate. L-Glutamine + D-Fructose 6-phosphate <=> L-Glutamate + D-Glucosamine 6-phosphate (R00768, EC 2.6.1.16). Catalysed by glutamine---fructose-6-phosphate transaminase (isomerizing): glmS (TUM19329_33580).
(2) D-Glucosamine 6-phosphate <=> alpha-D-Glucosamine 1-phosphate. alpha-D-Glucosamine 1-phosphate <=> D-Glucosamine 6-phosphate (R02060, EC 5.4.2.10). Catalysed by phosphoglucosamine mutase: glmM (TUM19329_32970).
(3) alpha-D-Glucosamine 1-phosphate <=> N-Acetyl-alpha-D-glucosamine 1-phosphate. Acetyl-CoA + alpha-D-Glucosamine 1-phosphate <=> CoA + N-Acetyl-alpha-D-glucosamine 1-phosphate (R05332, EC 2.3.1.157). Catalysed by bifunctional UDP-N-acetylglucosamine pyrophosphorylase / glucosamine-1-phosphate N-acetyltransferase: glmU (TUM19329_34020).
(4) N-Acetyl-alpha-D-glucosamine 1-phosphate <=> UDP-N-acetyl-alpha-D-glucosamine. UTP + N-Acetyl-alpha-D-glucosamine 1-phosphate <=> Diphosphate + UDP-N-acetyl-alpha-D-glucosamine (R00416, EC 2.7.7.23). Catalysed by bifunctional UDP-N-acetylglucosamine pyrophosphorylase / glucosamine-1-phosphate N-acetyltransferase: glmU.
(5) UDP-N-acetyl-alpha-D-glucosamine <=> UDP-N-acetyl-3-(1-carboxyvinyl)-D-glucosamine. Phosphoenolpyruvate + UDP-N-acetyl-alpha-D-glucosamine <=> UDP-N-acetyl-3-(1-carboxyvinyl)-D-glucosamine + Orthophosphate (R00660, EC 2.5.1.7). Catalysed by UDP-N-acetylglucosamine 1-carboxyvinyltransferase: murA (TUM19329_14320).
(6) UDP-N-acetyl-3-(1-carboxyvinyl)-D-glucosamine <=> UDP-N-acetylmuramate. UDP-N-acetylmuramate + NAD+ <=> UDP-N-acetyl-3-(1-carboxyvinyl)-D-glucosamine + NADH + H+ (R03191, EC 1.3.1.98). Catalysed by UDP-N-acetylmuramate dehydrogenase: murB_1 (TUM19329_06130), murB_2 (TUM19329_15130). Alternatively: UDP-N-acetylmuramate + NADP+ <=> UDP-N-acetyl-3-(1-carboxyvinyl)-D-glucosamine + NADPH + H+ (R03192, EC 1.3.1.98). Catalysed by UDP-N-acetylmuramate dehydrogenase: murB_1, murB_2.

Methylcitrate cycle (module M00982, complete in this genome)
(1) Oxaloacetate + Propanoyl-CoA <=> 2-Methylcitrate. 2-Methylcitrate + CoA <=> Propanoyl-CoA + Oxaloacetate + H2O (R00931, EC 2.3.3.5). Catalysed by 2-methylcitrate synthase: TUM19329_19020.
(2) 2-Methylcitrate <=> 2-Methyl-trans-aconitate. Reaction R11263.
(3) 2-Methyl-trans-aconitate <=> (Z)-But-2-ene-1,2,3-tricarboxylate. Reaction R11264.
- Alternative to steps 2-3: 2-Methylcitrate <=> (Z)-But-2-ene-1,2,3-tricarboxylate. 2-Methylcitrate <=> (Z)-But-2-ene-1,2,3-tricarboxylate + H2O (R04424, EC 4.2.1.79). Catalysed by 2-methylcitrate dehydratase: prpD (TUM19329_19030).
(4) (Z)-But-2-ene-1,2,3-tricarboxylate <=> (2S,3R)-3-Hydroxybutane-1,2,3-tricarboxylate. (2S,3R)-3-Hydroxybutane-1,2,3-tricarboxylate <=> (Z)-But-2-ene-1,2,3-tricarboxylate + H2O (R04425, EC 4.2.1.99). Catalysed by aconitate hydratase A / 2-methylisocitrate dehydratase: acn.
(5) (2S,3R)-3-Hydroxybutane-1,2,3-tricarboxylate <=> Succinate. (2S,3R)-3-Hydroxybutane-1,2,3-tricarboxylate <=> Pyruvate + Succinate (R00409, EC 4.1.3.30). Catalysed by methylisocitrate lyase: prpB (TUM19329_19010).
(6) Succinate <=> Fumarate. Reaction R02164 (sdhA, sdhB, sdhC, sdhD), as in step 8 of module M00009.
(7) Fumarate <=> (S)-Malate. Reaction R01082 (fum), as in step 9 of module M00009.
(8) (S)-Malate <=> Oxaloacetate. Reaction R00342 (mdh), as in step 10 of module M00009.

Tryptophan biosynthesis, chorismate => tryptophan (module M00023, complete in this genome)
(1) Chorismate <=> Anthranilate. Chorismate + Ammonia <=> Anthranilate + Pyruvate + H2O (R00985, EC 4.1.3.27). Catalysed by anthranilate synthase component II: pabA (TUM19329_14130); anthranilate synthase: TUM19329_20990. Alternatively: Chorismate + L-Glutamine <=> Anthranilate + Pyruvate + L-Glutamate (R00986, EC 4.1.3.27). Catalysed by anthranilate synthase component II: pabA; anthranilate synthase: TUM19329_20990.
(2) Anthranilate <=> N-(5-Phospho-D-ribosyl)anthranilate. N-(5-Phospho-D-ribosyl)anthranilate + Diphosphate <=> Anthranilate + 5-Phospho-alpha-D-ribose 1-diphosphate (R01073, EC 2.4.2.18). Catalysed by anthranilate phosphoribosyltransferase: trpD (TUM19329_14120).
(3) N-(5-Phospho-D-ribosyl)anthranilate <=> 1-(2-Carboxyphenylamino)-1-deoxy-D-ribulose 5-phosphate (R03509, EC 5.3.1.24). Catalysed by phosphoribosylanthranilate isomerase: trpF (TUM19329_16210).
(4) 1-(2-Carboxyphenylamino)-1-deoxy-D-ribulose 5-phosphate <=> Indoleglycerol phosphate. 1-(2-Carboxyphenylamino)-1-deoxy-D-ribulose 5-phosphate <=> Indoleglycerol phosphate + CO2 + H2O (R03508, EC 4.1.1.48). Catalysed by indole-3-glycerol phosphate synthase: trpC (TUM19329_14110).
(5) Indoleglycerol phosphate <=> L-Tryptophan. L-Serine + Indoleglycerol phosphate <=> L-Tryptophan + D-Glyceraldehyde 3-phosphate + H2O (R02722, EC 4.2.1.20). Catalysed by tryptophan synthase alpha chain: trpA (TUM19329_16230); tryptophan synthase beta chain: trpB (TUM19329_16220).

Lycopene biosynthesis, geranylgeranyl-PP => lycopene (module M00097, complete in this genome)
(1) Geranylgeranyl diphosphate <=> Prephytoene diphosphate. 2 Geranylgeranyl diphosphate <=> Diphosphate + Prephytoene diphosphate (R02065, EC 2.5.1.32). Catalysed by 15-cis-phytoene synthase: TUM19329_07880.
(2) Prephytoene diphosphate <=> 15-cis-Phytoene. Prephytoene diphosphate <=> Diphosphate + 15-cis-Phytoene (R04218, EC 2.5.1.32). Catalysed by 15-cis-phytoene synthase: TUM19329_07880.
(3) 15-cis-Phytoene <=> 15,9'-dicis-Phytofluene. Reaction R09653.
(4) 15,9'-dicis-Phytofluene <=> 9,15,9'-tricis-zeta-Carotene. Reaction R09654.
(5) 9,15,9'-tricis-zeta-Carotene <=> 9,9'-dicis-zeta-Carotene. Reaction R09655.
(6) 9,9'-dicis-zeta-Carotene <=> 7,9,9'-tricis-Neurosporene. Reaction R09656.
(7) 7,9,9'-tricis-Neurosporene <=> 7,9,7',9'-tetracis-Lycopene. Reaction R09658.
(8) 7,9,7',9'-tetracis-Lycopene <=> Lycopene. Reaction R07512.
(9) From the product of step 2: 15-cis-Phytoene <=> all-trans-Phytofluene. 15-cis-Phytoene + Acceptor <=> all-trans-Phytofluene + Reduced acceptor (R09692, EC 1.3.99.28, 1.3.99.29, 1.3.99.31). Catalysed by phytoene desaturase: crtI (TUM19329_07870).
(10) all-trans-Phytofluene <=> all-trans-zeta-Carotene. all-trans-Phytofluene + Acceptor <=> all-trans-zeta-Carotene + Reduced acceptor (R04787, EC 1.3.99.28, 1.3.99.29, 1.3.99.31). Catalysed by phytoene desaturase: crtI.
(11) all-trans-zeta-Carotene <=> all-trans-Neurosporene. all-trans-zeta-Carotene + Reduced acceptor + Oxygen <=> all-trans-Neurosporene + 2 H2O + Acceptor (R04798, EC 1.3.99.26, 1.3.99.28, 1.3.99.31). Catalysed by phytoene desaturase: crtI.
(12) all-trans-Neurosporene <=> Lycopene. all-trans-Neurosporene + Reduced acceptor + Oxygen <=> Lycopene + Acceptor + 2 H2O (R04800, EC 1.3.99.26, 1.3.99.31). Catalysed by phytoene desaturase: crtI.

Pyrimidine deoxyribonucleotide biosynthesis, UDP => dTTP (module M00938, complete in this genome)
(1) UDP <=> dUDP. Reaction R02018 (nrdA, nrdB), as in step 7 of module M00053.
(2) dUDP <=> dUTP. Reaction R02331 (ndk), as in step 8 of module M00053.
(3) dUTP <=> dUMP. dUTP + H2O <=> dUMP + Diphosphate (R02100, EC 3.6.1.23). Catalysed by dUTP diphosphatase: dut (TUM19329_30070).
(4) dUMP <=> dTMP. dUMP + 5,10-Methylenetetrahydrofolate <=> Dihydrofolate + dTMP (R02101, EC 2.1.1.45). Catalysed by thymidylate synthase: thyA (TUM19329_33940).
(5) dTMP <=> dTDP. ATP + dTMP <=> ADP + dTDP (R02094, EC 2.7.4.9). Catalysed by dTMP kinase: tmk (TUM19329_17060).
(6) dTDP <=> dTTP. ATP + dTDP <=> ADP + dTTP (R02093, EC 2.7.4.6). Catalysed by nucleoside-diphosphate kinase: ndk.

Guanine ribonucleotide biosynthesis, IMP => GDP,GTP (module M00050, complete in this genome)
(1) IMP <=> Xanthosine 5'-phosphate. IMP + NAD+ + H2O <=> Xanthosine 5'-phosphate + NADH + H+ (R01130, EC 1.1.1.205). Catalysed by IMP dehydrogenase: guaB (TUM19329_20790), TUM19329_33660.
(2) Xanthosine 5'-phosphate <=> GMP. ATP + Xanthosine 5'-phosphate + Ammonia <=> AMP + Diphosphate + GMP (R01230, EC 6.3.5.2). Catalysed by GMP synthase (glutamine-hydrolysing): guaA (TUM19329_20780). Alternatively: ATP + Xanthosine 5'-phosphate + L-Glutamine + H2O <=> AMP + Diphosphate + GMP + L-Glutamate (R01231, EC 6.3.5.2). Catalysed by GMP synthase (glutamine-hydrolysing): guaA.
(3) GMP <=> GDP. ATP + GMP <=> ADP + GDP (R00332, EC 2.7.4.8). Catalysed by guanylate kinase: gmk (TUM19329_26780).
(4) GDP <=> GTP. ATP + GDP <=> ADP + GTP (R00330, EC 2.7.4.6). Catalysed by nucleoside-diphosphate kinase: ndk.

Pyrimidine ribonucleotide biosynthesis, UMP => UDP/UTP,CDP/CTP (module M00052, complete in this genome)
(1) UMP <=> UDP. ATP + UMP <=> ADP + UDP (R00158, EC 2.7.4.22). Catalysed by uridylate kinase: pyrH (TUM19329_17850).
(2) UDP <=> UTP. ATP + UDP <=> ADP + UTP (R00156, EC 2.7.4.6). Catalysed by nucleoside-diphosphate kinase: ndk.
(3) UTP <=> CTP. ATP + UTP + Ammonia <=> ADP + Orthophosphate + CTP (R00571, EC 6.3.4.2). Catalysed by CTP synthase: pyrG (TUM19329_10770). Alternatively: ATP + UTP + L-Glutamine + H2O <=> ADP + Orthophosphate + CTP + L-Glutamate (R00573, EC 6.3.4.2). Catalysed by CTP synthase: pyrG.
(4) CTP <=> CDP. ATP + CDP <=> ADP + CTP (R00570, EC 2.7.4.6). Catalysed by nucleoside-diphosphate kinase: ndk.

NAD biosynthesis, aspartate => quinolinate => NAD (module M00115, complete in this genome)
(1) L-Aspartate <=> Iminoaspartate. L-Aspartate + Oxygen <=> Iminoaspartate + Hydrogen peroxide (R00481, EC 1.4.3.16). Catalysed by L-aspartate oxidase: nadB1 (TUM19329_13620).
(2) Iminoaspartate <=> Quinolinate. Quinolinate + 2 H2O + Orthophosphate <=> Iminoaspartate + Glycerone phosphate (R04292, EC 2.5.1.72). Catalysed by quinolinate synthase: nadA (TUM19329_13610).
(3) Quinolinate <=> Nicotinate D-ribonucleotide. Nicotinate D-ribonucleotide + Diphosphate + CO2 <=> Quinolinate + 5-Phospho-alpha-D-ribose 1-diphosphate (R03348, EC 2.4.2.19). Catalysed by nicotinate-nucleotide pyrophosphorylase (carboxylating): nadC (TUM19329_13670).
(4) Nicotinate D-ribonucleotide <=> Deamino-NAD+. ATP + Nicotinate D-ribonucleotide <=> Diphosphate + Deamino-NAD+ (R03005, EC 2.7.7.18). Catalysed by nicotinate-nucleotide adenylyltransferase: nadD (TUM19329_16430).
(5) Deamino-NAD+ <=> NAD+. ATP + Deamino-NAD+ + L-Glutamine + H2O <=> AMP + Diphosphate + NAD+ + L-Glutamate (R00257, EC 6.3.5.1). Catalysed by NAD+ synthase (glutamine-hydrolysing): TUM19329_12310.

Coenzyme A biosynthesis, pantothenate => CoA (module M00120, complete in this genome)
(1) Pantothenate <=> D-4'-Phosphopantothenate. ATP + Pantothenate <=> ADP + D-4'-Phosphopantothenate (R03018, EC 2.7.1.33). Catalysed by type III pantothenate kinase: coaX (TUM19329_22930).
(2) D-4'-Phosphopantothenate <=> (R)-4'-Phosphopantothenoyl-L-cysteine. CTP + D-4'-Phosphopantothenate + L-Cysteine <=> CMP + Diphosphate + (R)-4'-Phosphopantothenoyl-L-cysteine (R04231, EC 6.3.2.5). Catalysed by phosphopantothenoylcysteine decarboxylase / phosphopantothenate---cysteine ligase: TUM19329_30080.
(3) (R)-4'-Phosphopantothenoyl-L-cysteine <=> Pantetheine 4'-phosphate. (R)-4'-Phosphopantothenoyl-L-cysteine <=> Pantetheine 4'-phosphate + CO2 (R03269, EC 4.1.1.36). Catalysed by phosphopantothenoylcysteine decarboxylase / phosphopantothenate---cysteine ligase: TUM19329_30080.
(4) Pantetheine 4'-phosphate <=> Dephospho-CoA. ATP + Pantetheine 4'-phosphate <=> Diphosphate + Dephospho-CoA (R03035, EC 2.7.7.3). Catalysed by pantetheine-phosphate adenylyltransferase: coaD (TUM19329_30870).
(5) Dephospho-CoA <=> CoA. ATP + Dephospho-CoA <=> ADP + CoA (R00130, EC 2.7.1.24). Catalysed by dephospho-CoA kinase: coaE (TUM19329_19720).

Biotin biosynthesis, pimeloyl-ACP/CoA => biotin (module M00123, complete in this genome)
(1) Pimeloyl-[acyl-carrier protein] <=> 8-Amino-7-oxononanoate. Pimeloyl-[acyl-carrier protein] + L-Alanine <=> 8-Amino-7-oxononanoate + Acyl-carrier protein + CO2 (R10124, EC 2.3.1.47). Catalysed by 8-amino-7-oxononanoate synthase: bioF (TUM19329_19780).
(2) New starting compound: Pimeloyl-CoA <=> 8-Amino-7-oxononanoate. Pimeloyl-CoA + L-Alanine <=> 8-Amino-7-oxononanoate + CoA + CO2 (R03210, EC 2.3.1.47). Catalysed by 8-amino-7-oxononanoate synthase: bioF.
(3) 8-Amino-7-oxononanoate <=> 7,8-Diaminononanoate. S-Adenosyl-L-methionine + 8-Amino-7-oxononanoate <=> S-Adenosyl-4-methylthio-2-oxobutanoate + 7,8-Diaminononanoate (R03231, EC 2.6.1.62). Catalysed by adenosylmethionine---8-amino-7-oxononanoate aminotransferase: bioA (TUM19329_19750).
(4) 7,8-Diaminononanoate <=> Dethiobiotin. ATP + 7,8-Diaminononanoate + CO2 <=> ADP + Orthophosphate + Dethiobiotin (R03182, EC 6.3.3.3). Catalysed by dethiobiotin synthetase: bioD (TUM19329_19800).
(5) Dethiobiotin <=> Biotin. Dethiobiotin + Sulfur donor + 2 S-Adenosyl-L-methionine + 2 e- + 2 H+ <=> Biotin + 2 L-Methionine + 2 5'-Deoxyadenosine (R01078, EC 2.8.1.6). Catalysed by biotin synthase: bioB (TUM19329_19770).

Ketone body biosynthesis, acetyl-CoA => acetoacetate/3-hydroxybutyrate/acetone (module M00088, complete in this genome)
(1) Acetyl-CoA <=> Acetoacetyl-CoA. Reaction R00238 (TUM19329_18410, atoB, fadA), as in step 28 of module M00087.
(2) Acetoacetyl-CoA + Acetyl-CoA <=> (S)-3-Hydroxy-3-methylglutaryl-CoA. (S)-3-Hydroxy-3-methylglutaryl-CoA + CoA <=> Acetyl-CoA + H2O + Acetoacetyl-CoA (R01978, EC 2.3.3.10). Catalysed by hydroxymethylglutaryl-CoA synthase: TUM19329_30260.
(3) (S)-3-Hydroxy-3-methylglutaryl-CoA <=> Acetoacetate + Acetyl-CoA. (S)-3-Hydroxy-3-methylglutaryl-CoA <=> Acetyl-CoA + Acetoacetate (R01360, EC 4.1.3.4). Catalysed by hydroxymethylglutaryl-CoA lyase: mvaB (TUM19329_25280).
(4) Acetoacetate <=> (R)-3-Hydroxybutanoate. (R)-3-Hydroxybutanoate + NAD+ <=> Acetoacetate + NADH + H+ (R01361, EC 1.1.1.30). Catalysed by 3-hydroxybutyrate dehydrogenase: bdhA (TUM19329_28950).
(5) From the product of step 3: Acetoacetate <=> Acetone. Acetoacetate <=> Acetone + CO2 (R01366, EC 4.1.1.4). Catalysed by acetoacetate decarboxylase: adc (TUM19329_28970).

GDP-D-Rha4N biosynthesis, Fru-6P => GDP-D-Rha4N (module M01006, complete in this genome)
(1) D-Fructose 6-phosphate <=> D-Mannose 6-phosphate. D-Mannose 6-phosphate <=> D-Fructose 6-phosphate (R00772, EC 5.3.1.8). Catalysed by mannose-1-phosphate guanylyltransferase / mannose-6-phosphate isomerase: TUM19329_13090, TUM19329_24130, rfbA (TUM19329_34100).
(2) D-Mannose 6-phosphate <=> D-Mannose 1-phosphate (R01818, EC 5.4.2.8). Catalysed by phosphomannomutase: TUM19329_30060, TUM19329_34580.
(3) D-Mannose 1-phosphate <=> GDP-mannose. GTP + D-Mannose 1-phosphate <=> Diphosphate + GDP-mannose (R00885, EC 2.7.7.13). Catalysed by mannose-1-phosphate guanylyltransferase / mannose-6-phosphate isomerase: TUM19329_13090, TUM19329_24130, rfbA.
(4) GDP-mannose <=> GDP-4-dehydro-6-deoxy-D-mannose. GDP-mannose <=> GDP-4-dehydro-6-deoxy-D-mannose + H2O (R00888, EC 4.2.1.47). Catalysed by GDPmannose 4,6-dehydratase: gmd (TUM19329_13100).
(5) GDP-4-dehydro-6-deoxy-D-mannose <=> GDP-4-amino-4,6-dideoxy-alpha-D-mannose. GDP-4-amino-4,6-dideoxy-alpha-D-mannose + 2-Oxoglutarate <=> GDP-4-dehydro-6-deoxy-D-mannose + L-Glutamate (R10460, EC 2.6.1.102). Catalysed by perosamine synthetase: TUM19329_13330.

Adenine ribonucleotide biosynthesis, IMP => ADP,ATP (module M00049, complete in this genome)
(1) IMP <=> N6-(1,2-Dicarboxyethyl)-AMP. GTP + IMP + L-Aspartate <=> GDP + Orthophosphate + N6-(1,2-Dicarboxyethyl)-AMP (R01135, EC 6.3.4.4). Catalysed by adenylosuccinate synthase: purA (TUM19329_05280).
(2) N6-(1,2-Dicarboxyethyl)-AMP <=> AMP. N6-(1,2-Dicarboxyethyl)-AMP <=> Fumarate + AMP (R01083, EC 4.3.2.2). Catalysed by adenylosuccinate lyase: purB (TUM19329_13630).
(3) AMP <=> ADP. ATP + AMP <=> 2 ADP (R00127, EC 2.7.4.3). Catalysed by adenylate kinase: adk (TUM19329_17150).
(4) ADP <=> ATP. ATP + NDP <=> ADP + Nucleoside triphosphate (R00331, EC 2.7.4.6). Catalysed by nucleoside-diphosphate kinase: ndk.

CMP-KDO biosynthesis, ribulose-5P => CMP-KDO (module M00063, complete in this genome)
(1) D-Ribulose 5-phosphate <=> D-Arabinose 5-phosphate. D-Arabinose 5-phosphate <=> D-Ribulose 5-phosphate (R01530, EC 5.3.1.13). Catalysed by arabinose-5-phosphate isomerase: TUM19329_14250.
(2) D-Arabinose 5-phosphate <=> 3-Deoxy-D-manno-octulosonate 8-phosphate. 3-Deoxy-D-manno-octulosonate 8-phosphate + Orthophosphate <=> Phosphoenolpyruvate + D-Arabinose 5-phosphate + H2O (R03254, EC 2.5.1.55). Catalysed by 2-dehydro-3-deoxyphosphooctonate aldolase (KDO 8-P synthase): kdsA (TUM19329_10780).
(3) 3-Deoxy-D-manno-octulosonate 8-phosphate <=> 3-Deoxy-D-manno-octulosonate. 3-Deoxy-D-manno-octulosonate 8-phosphate + H2O <=> 3-Deoxy-D-manno-octulosonate + Orthophosphate (R03350, EC 3.1.3.45). Catalysed by 3-deoxy-D-manno-octulosonate 8-phosphate phosphatase (KDO 8-P phosphatase): TUM19329_14240.
(4) 3-Deoxy-D-manno-octulosonate <=> CMP-3-deoxy-D-manno-octulosonate. CTP + 3-Deoxy-D-manno-octulosonate <=> Diphosphate + CMP-3-deoxy-D-manno-octulosonate (R03351, EC 2.7.7.38). Catalysed by 3-deoxy-manno-octulosonate cytidylyltransferase (CMP-KDO synthetase): kdsB (TUM19329_11370).

Histidine degradation, histidine => N-formiminoglutamate => glutamate (module M00045, complete in this genome)
(1) L-Histidine <=> Urocanate. L-Histidine <=> Urocanate + Ammonia (R01168, EC 4.3.1.3). Catalysed by histidine ammonia-lyase: hutH (TUM19329_16860).
(2) Urocanate <=> 4-Imidazolone-5-propanoate. 4-Imidazolone-5-propanoate <=> Urocanate + H2O (R02914, EC 4.2.1.49). Catalysed by urocanate hydratase: hutU (TUM19329_16850).
(3) 4-Imidazolone-5-propanoate <=> N-Formimino-L-glutamate. 4-Imidazolone-5-propanoate + H2O <=> N-Formimino-L-glutamate (R02288, EC 3.5.2.7). Catalysed by imidazolonepropionase: hutI (TUM19329_27800).
(4) N-Formimino-L-glutamate <=> N-Formyl-L-glutamate. Reaction R02286.
(5) N-Formyl-L-glutamate <=> L-Glutamate. Reaction R00525.
- Alternative to steps 4-5: N-Formimino-L-glutamate <=> L-Glutamate. N-Formimino-L-glutamate + H2O <=> L-Glutamate + Formamide (R02285, EC 3.5.3.8). Catalysed by formiminoglutamase: hutG (TUM19329_27820).

Entner-Doudoroff pathway, glucose-6P => glyceraldehyde-3P + pyruvate (module M00008, complete in this genome)
(1) beta-D-Glucose 6-phosphate <=> D-Glucono-1,5-lactone 6-phosphate. beta-D-Glucose 6-phosphate + NADP+ <=> D-Glucono-1,5-lactone 6-phosphate + NADPH + H+ (R02736, EC 1.1.1.363, 1.1.1.49). Catalysed by glucose-6-phosphate 1-dehydrogenase: zwf (TUM19329_04610).
(2) D-Glucono-1,5-lactone 6-phosphate <=> 6-Phospho-D-gluconate. D-Glucono-1,5-lactone 6-phosphate + H2O <=> 6-Phospho-D-gluconate (R02035, EC 3.1.1.31). Catalysed by 6-phosphogluconolactonase: pgl (TUM19329_04620).
(3) 6-Phospho-D-gluconate <=> 2-Dehydro-3-deoxy-6-phospho-D-gluconate. 6-Phospho-D-gluconate <=> 2-Dehydro-3-deoxy-6-phospho-D-gluconate + H2O (R02036, EC 4.2.1.12). Catalysed by phosphogluconate dehydratase: edd (TUM19329_04630).
(4) 2-Dehydro-3-deoxy-6-phospho-D-gluconate <=> D-Glyceraldehyde 3-phosphate + Pyruvate (R05605, EC 4.1.2.14). Catalysed by 2-dehydro-3-deoxyphosphogluconate aldolase / (4S)-4-hydroxy-2-oxoglutarate aldolase: eda_1 (TUM19329_04650), eda_2 (TUM19329_22630).

Glycine cleavage system (module M00621, complete in this genome)
(1) Glycine + Lipoylprotein <=> [Protein]-S8-aminomethyldihydrolipoyllysine + CO2 (R03425, EC 1.4.4.2). Catalysed by glycine cleavage system P protein (glycine dehydrogenase) subunit 1: gcvPA (TUM19329_02290); glycine cleavage system P protein (glycine dehydrogenase) subunit 2: gcvPB (TUM19329_02270).
(2) [Protein]-S8-aminomethyldihydrolipoyllysine + Tetrahydrofolate <=> Dihydrolipoylprotein + 5,10-Methylenetetrahydrofolate + Ammonia (R04125, EC 2.1.2.10). Catalysed by glycine cleavage system T protein (aminomethyltransferase): gcvT (TUM19329_02310).
(3) Dihydrolipoylprotein <=> Lipoylprotein. Dihydrolipoylprotein + NAD+ <=> Lipoylprotein + NADH + H+ (R03815, EC 1.8.1.4). Catalysed by dihydrolipoyl dehydrogenase: lpdA.
(4) From the substrate of step 2: Glycine + Tetrahydrofolate <=> Ammonia + 5,10-Methylenetetrahydrofolate. Glycine + Tetrahydrofolate + NAD+ <=> 5,10-Methylenetetrahydrofolate + Ammonia + CO2 + NADH + H+ (R01221, EC 1.4.1.27). Catalysed by glycine cleavage system P protein (glycine dehydrogenase) subunit 1: gcvPA; glycine cleavage system P protein (glycine dehydrogenase) subunit 2: gcvPB; dihydrolipoyl dehydrogenase: lpdA; glycine cleavage system T protein (aminomethyltransferase): gcvT; glycine cleavage system H protein: gcvH (TUM19329_02300).

Lipoic acid biosynthesis, plants and bacteria, octanoyl-ACP => dihydrolipoyl-E2/H (module M00881, complete in this genome)
(1) Octanoyl-[acp] <=> [Lipoyl-carrier protein E2]-N6-octanoyl-L-lysine. Octanoyl-[acp] + Lipoyl-carrier protein E2 <=> [Lipoyl-carrier protein E2]-N6-octanoyl-L-lysine + Acyl-carrier protein (R12427, EC 2.3.1.181). Catalysed by lipoyl(octanoyl) transferase: lipB (TUM19329_20590).
(2) [Lipoyl-carrier protein E2]-N6-octanoyl-L-lysine <=> Enzyme N6-(dihydrolipoyl)lysine. [Lipoyl-carrier protein E2]-N6-octanoyl-L-lysine + [Fe-S] cluster scaffold protein carrying a [4Fe-4S]2+ cluster + 2 S-Adenosyl-L-methionine + 2 Reduced [2Fe-2S] ferredoxin + 8 H+ <=> Enzyme N6-(dihydrolipoyl)lysine + [Fe-S] cluster scaffold protein + 2 Hydrogen sulfide + 4 Fe2+ + 2 L-Methionine + 2 5'-Deoxyadenosine + 2 Oxidized [2Fe-2S] ferredoxin (R12423, EC 2.8.1.8). Catalysed by lipoyl synthase: lipA (TUM19329_12740).
(3) From the substrate of step 1: Octanoyl-[acp] <=> [Glycine cleavage system H]-N6-octanoyl-L-lysine. Octanoyl-[acp] + Glycine cleavage system H <=> [Glycine cleavage system H]-N6-octanoyl-L-lysine + Acyl-carrier protein (R12428, EC 2.3.1.181). Catalysed by lipoyl(octanoyl) transferase: lipB.
(4) [Glycine cleavage system H]-N6-octanoyl-L-lysine <=> Dihydrolipoylprotein. [Glycine cleavage system H]-N6-octanoyl-L-lysine + [Fe-S] cluster scaffold protein carrying a [4Fe-4S]2+ cluster + 2 S-Adenosyl-L-methionine + 2 Reduced [2Fe-2S] ferredoxin + 8 H+ <=> Dihydrolipoylprotein + [Fe-S] cluster scaffold protein + 2 Hydrogen sulfide + 4 Fe2+ + 2 L-Methionine + 2 5'-Deoxyadenosine + 2 Oxidized [2Fe-2S] ferredoxin (R12424, EC 2.8.1.8). Catalysed by lipoyl synthase: lipA.

Thiamine salvage pathway, HMP/HET => TMP (module M00899, complete in this genome)
(1) 5-(2-Hydroxyethyl)-4-methylthiazole <=> 4-Methyl-5-(2-phosphooxyethyl)thiazole. ATP + 5-(2-Hydroxyethyl)-4-methylthiazole <=> ADP + 4-Methyl-5-(2-phosphooxyethyl)thiazole (R04448, EC 2.7.1.50). Catalysed by hydroxyethylthiazole kinase: thiM (TUM19329_13980).
(2) New starting compound: 4-Amino-5-hydroxymethyl-2-methylpyrimidine <=> 4-Amino-2-methyl-5-(phosphooxymethyl)pyrimidine. ATP + 4-Amino-5-hydroxymethyl-2-methylpyrimidine <=> ADP + 4-Amino-2-methyl-5-(phosphooxymethyl)pyrimidine (R03471, EC 2.7.1.49). Catalysed by hydroxymethylpyrimidine/phosphomethylpyrimidine kinase: TUM19329_13970.
(3) 4-Amino-2-methyl-5-(phosphooxymethyl)pyrimidine <=> 4-Amino-5-hydroxymethyl-2-methylpyrimidine diphosphate. ATP + 4-Amino-2-methyl-5-(phosphooxymethyl)pyrimidine <=> ADP + 4-Amino-5-hydroxymethyl-2-methylpyrimidine diphosphate (R04509, EC 2.7.4.7). Catalysed by hydroxymethylpyrimidine/phosphomethylpyrimidine kinase: TUM19329_13970.
(4) 4-Amino-5-hydroxymethyl-2-methylpyrimidine diphosphate + 4-Methyl-5-(2-phosphooxyethyl)thiazole <=> Thiamin monophosphate. 4-Amino-5-hydroxymethyl-2-methylpyrimidine diphosphate + 4-Methyl-5-(2-phosphooxyethyl)thiazole <=> Diphosphate + Thiamin monophosphate (R03223, EC 2.5.1.3). Catalysed by thiamine-phosphate pyrophosphorylase: thiE (TUM19329_13990).

Serine biosynthesis, glycerate-3P => serine (module M00020, complete in this genome)
(1) 3-Phospho-D-glycerate <=> 3-Phosphonooxypyruvate. 3-Phospho-D-glycerate + NAD+ <=> 3-Phosphonooxypyruvate + NADH + H+ (R01513, EC 1.1.1.95). Catalysed by D-3-phosphoglycerate dehydrogenase / 2-oxoglutarate reductase: TUM19329_33520.
(2) 3-Phosphonooxypyruvate <=> O-Phospho-L-serine. O-Phospho-L-serine + 2-Oxoglutarate <=> 3-Phosphonooxypyruvate + L-Glutamate (R04173, EC 2.6.1.52). Catalysed by phosphoserine aminotransferase: serC (TUM19329_17250).
(3) O-Phospho-L-serine <=> L-Serine. O-Phospho-L-serine + H2O <=> L-Serine + Orthophosphate (R00582, EC 3.1.3.3). Catalysed by phosphoserine phosphatase: TUM19329_33530.

C10-C20 isoprenoid biosynthesis, bacteria (module M00364, complete in this genome)
(1) Dimethylallyl diphosphate + Isopentenyl diphosphate <=> Geranyl diphosphate. Dimethylallyl diphosphate + Isopentenyl diphosphate <=> Diphosphate + Geranyl diphosphate (R01658, EC 2.5.1.1). Catalysed by farnesyl diphosphate synthase: ispA (TUM19329_29100); geranylgeranyl diphosphate synthase, type I: TUM19329_07860.
(2) Geranyl diphosphate + Isopentenyl diphosphate <=> trans,trans-Farnesyl diphosphate. Geranyl diphosphate + Isopentenyl diphosphate <=> Diphosphate + trans,trans-Farnesyl diphosphate (R02003, EC 2.5.1.10). Catalysed by farnesyl diphosphate synthase: ispA; geranylgeranyl diphosphate synthase, type I: TUM19329_07860.
(3) trans,trans-Farnesyl diphosphate + Isopentenyl diphosphate <=> Geranylgeranyl diphosphate. trans,trans-Farnesyl diphosphate + Isopentenyl diphosphate <=> Diphosphate + Geranylgeranyl diphosphate (R02061, EC 2.5.1.29). Catalysed by geranylgeranyl diphosphate synthase, type I: TUM19329_07860.

Proline biosynthesis, glutamate => proline (module M00015, complete in this genome)
(1) L-Glutamate <=> L-Glutamyl 5-phosphate. ATP + L-Glutamate <=> ADP + L-Glutamyl 5-phosphate (R00239, EC 2.7.2.11). Catalysed by glutamate 5-kinase: proB (TUM19329_21790).
